Pyruvate metabolism in an organism or community that the file does not name
Subsystem of XR_SR (itsamit/BovineGut), a genome-scale metabolic model of an organism or community that the file does not name. It holds 14 reactions and 22 genes.
The model file names no subsystems; reactions are grouped by the subsystem or pathway that their identifiers have in BiGG, VMH, KEGG or MetaCyc, so a group may be only a fragment of its pathway.

reaction | equation | compartment | EC | gene rule | PMID
rxn00251_c0sr: phosphate oxaloacetate carboxy lyase adding phosphatephosphoenolpyruvate forming | Phosphate + Oxaloacetate + H+ <-> H2O + CO2 + Phosphoenolpyruvate | c0sr | 4.1.1.31 | fig|6666666.1104745.peg.189 | -
rxn00162_c0sr: oxaloacetate carboxy lyase pyruvate forming | Oxaloacetate + H+ -> CO2 + Pyruvate | c0sr | 1.1.1.38, 1.1.1.40, 4.1.1.112 | fig|6666666.1104745.peg.561 | -
rxn00145_c0sr: (S)-Lactate:ferricytochrome-c 2-oxidoreductase | 2 Cytochrome c3+ + L-Lactate <-> 2 Cytochrome c2+ + Pyruvate + 2 H+ | c0sr | 1.1.2.3 | fig|6666666.1104745.peg.2504 or fig|6666666.1104745.peg.2141 | -
rxn00157_c0sr: Acetyl-CoA:formate C-acetyltransferase | Acetyl-CoA + Formate <-> CoA + Pyruvate | c0sr | 2.3.1.54 | fig|6666666.1104745.peg.511 or fig|6666666.1104745.peg.510 | -
rxn00161_c0sr: (S)-Malate:NADP+ oxidoreductase(oxaloacetate-decarboxylating) | NADP + L-Malate -> NADPH + CO2 + Pyruvate | c0sr | 1.1.1.40 | fig|6666666.1104745.peg.1935 | -
rxn00542_c0sr: S lactate acetaldehyde lyase formate forming | L-Lactate <-> Formate + Acetaldehyde | c0sr | 4.1.2.36 | fig|6666666.1104745.peg.860 or fig|6666666.1104745.peg.2582 | -
rxn01274_c0sr: S Lactoylglutathione hydrolase | (R)-S-Lactoylglutathione + H2O -> D-Lactate + GSH + H+ | c0sr | 3.1.2.6 | fig|6666666.1104745.peg.2918 | -
rxn01834_c0sr: S Lactoylglutathione methylglyoxal lyase isomerizing | (R)-S-Lactoylglutathione <-> GSH + 2-Oxopropanal | c0sr | 4.4.1.5 | fig|6666666.1104745.peg.2471 | -
rxn00162_c0pr: oxaloacetate carboxy lyase pyruvate forming | Oxaloacetate + H+ -> CO2 + Pyruvate | c0pr | 1.1.1.38, 1.1.1.40, 4.1.1.112 | fig|6666666.670881.peg.1733 | -
rxn00147_c0pr: ATP:pyruvate,water phosphotransferase | H2O + ATP + Pyruvate -> Phosphate + AMP + Phosphoenolpyruvate + 3 H+ | c0pr | 2.7.9.2 | fig|6666666.670881.peg.2180 | -
rxn00151_c0pr: ATP pyruvate phosphate phosphotransferase | ATP + Phosphate + Pyruvate <-> PPi + AMP + Phosphoenolpyruvate + 2 H+ | c0pr | 2.7.9.1 | fig|6666666.670881.peg.1590 | -
rxn00157_c0pr: Acetyl-CoA:formate C-acetyltransferase | Acetyl-CoA + Formate <-> CoA + Pyruvate | c0pr | 2.3.1.54 | fig|6666666.670881.peg.1312 or fig|6666666.670881.peg.1615 or fig|6666666.670881.peg.134 or fig|6666666.670881.peg.1313 or fig|6666666.670881.peg.1614 | -
rxn00161_c0pr: (S)-Malate:NADP+ oxidoreductase(oxaloacetate-decarboxylating) | NADP + L-Malate -> NADPH + CO2 + Pyruvate | c0pr | 1.1.1.40 | fig|6666666.670881.peg.1281 or fig|6666666.670881.peg.1282 | -
rxn00542_c0pr: S lactate acetaldehyde lyase formate forming | L-Lactate <-> Formate + Acetaldehyde | c0pr | 4.1.2.36 | fig|6666666.670881.peg.2600 | -

Genes: fig|6666666.1104745.peg.189, fig|6666666.1104745.peg.561, fig|6666666.1104745.peg.2504, fig|6666666.1104745.peg.2141, fig|6666666.1104745.peg.1935, fig|6666666.1104745.peg.860, fig|6666666.1104745.peg.2582, fig|6666666.1104745.peg.2918, fig|6666666.1104745.peg.511, fig|6666666.1104745.peg.510, fig|6666666.1104745.peg.2471, fig|6666666.670881.peg.2180, fig|6666666.670881.peg.1733, fig|6666666.670881.peg.1590, fig|6666666.670881.peg.1281, fig|6666666.670881.peg.1282, fig|6666666.670881.peg.2600, fig|6666666.670881.peg.1312, fig|6666666.670881.peg.1615, fig|6666666.670881.peg.134, fig|6666666.670881.peg.1313, fig|6666666.670881.peg.1614